One subsystem of Path2Models BMID000000142688, a genome-scale metabolic model of Tepidanaerobacter acetatoxydans (strain DSM 21804 / JCM 16047 / Re1): 22 reactions and 35 genes.
The model assigns no subsystems; reactions are grouped by the KEGG pathway of their KEGG reaction, so a group may be only a fragment of its pathway. Arrows are two-way because the pipeline did not curate directions.

reaction | equation | compartment | EC | gene rule | PMID
isocitrate hydro-lyase (cis-aconitate-forming) | H2O + cis-aconitate(3-) <=> isocitrate(3-) | intracellular | 4.2.1.3 | TEPIRE1_1790 or TEPIRE1_26170 or TEPIRE1_26180 | -
Isocitrate:NAD+ oxidoreductase (decarboxylating) | NAD(+) + isocitrate(3-) <=> NADH(2-) + CO(2) + 2-oxoglutarate | intracellular | 1.1.1.286, 1.1.1.41 | TEPIRE1_1800 or TEPIRE1_26190 | -
2-oxoglutarate:ferredoxin oxidoreductase (decarboxylating) | 2 H(+) + CO(2) + 2 reduced ferredoxin + succinyl-CoA(5-) <=> CoA + 2 oxidized ferredoxin + 2-oxoglutarate | intracellular | 1.2.7.3 | TEPIRE1_14750 or TEPIRE1_14760 or TEPIRE1_14770 or TEPIRE1_14780 or TEPIRE1_3430 or TEPIRE1_6200 or TEPIRE1_7170 | -
R00621 | 2 H(+) + 2-oxoglutarate + Thiamine diphosphate <=> CO(2) + 3-Carboxy-1-hydroxypropyl-ThPP | intracellular | 1.2.4.2 | TEPIRE1_14750 or TEPIRE1_14760 or TEPIRE1_14770 or TEPIRE1_14780 or TEPIRE1_3430 or TEPIRE1_6200 or TEPIRE1_7170 | -
R03316 | [Dihydrolipoyllysine-residue succinyltransferase] S-succinyldihydrolipoyllysine + Thiamine diphosphate <=> 3-Carboxy-1-hydroxypropyl-ThPP + Enzyme N6-(lipoyl)lysine | intracellular | 1.2.4.2 | TEPIRE1_14750 or TEPIRE1_14760 or TEPIRE1_14770 or TEPIRE1_14780 or TEPIRE1_3430 or TEPIRE1_6200 or TEPIRE1_7170 | -
R03270 | H(+) + [Dihydrolipoyllysine-residue acetyltransferase] S-acetyldihydrolipoyllysine + Thiamine diphosphate <=> 2-Hydroxyethyl-ThPP + Enzyme N6-(lipoyl)lysine | intracellular | 1.2.4.1 | TEPIRE1_7140 or TEPIRE1_7150 or TEPIRE1_3430 or TEPIRE1_6200 or TEPIRE1_7160 or TEPIRE1_7170 or TEPIRE1_25330 or TEPIRE1_25340 or TEPIRE1_25350 or TEPIRE1_25360 | -
pyruvate:thiamin diphosphate acetaldehydetransferase (decarboxylating) | H(+) + H(+) + pyruvate + Thiamine diphosphate <=> CO(2) + 2-Hydroxyethyl-ThPP | intracellular | 1.2.4.1, 2.2.1.6, 4.1.1.1 | TEPIRE1_7140 or TEPIRE1_7150 or TEPIRE1_22310 or TEPIRE1_22370 or TEPIRE1_22380 or TEPIRE1_3430 or TEPIRE1_6200 or TEPIRE1_7160 or TEPIRE1_7170 or TEPIRE1_25330 or TEPIRE1_25340 or TEPIRE1_25350 or TEPIRE1_25360 | -
ATP:oxaloacetate carboxy-lyase (transphosphorylating;phosphoenolpyruvate-forming) | CO(2) + ADP + phosphoenolpyruvate <=> ATP + oxaloacetate | intracellular | 4.1.1.49 | TEPIRE1_1960 | -
GTP:oxaloacetate carboxy-lyase (adding GTP;phosphoenolpyruvate-forming) | H(+) + oxaloacetate + GTP <=> CO(2) + GDP(2-) + phosphoenolpyruvate | intracellular | 4.1.1.32 | TEPIRE1_1960 | -
pyruvate:ferredoxin 2-oxidoreductase (CoA-acetylating) | H(+) + CO(2) + reduced ferredoxin + acetyl-CoA(4-) <=> CoA + oxidized ferredoxin + pyruvate | intracellular | 1.2.7.-, 1.2.7.1 | TEPIRE1_25330 or TEPIRE1_25340 or TEPIRE1_25350 or TEPIRE1_25360 or TEPIRE1_3430 or TEPIRE1_470 or TEPIRE1_6200 or TEPIRE1_7140 or TEPIRE1_7150 or TEPIRE1_7160 or TEPIRE1_7170 or TEPIRE1_22880 | -
Pyruvate:carbon-dioxide ligase (ADP-forming) | pyruvate + ATP + bicarbonate <=> H(+) + oxaloacetate + ADP + phosphate | intracellular | 6.4.1.1 | TEPIRE1_14860 or TEPIRE1_14870 | -
ITP:oxaloacetate carboxy-lyase (adding ITP; phosphoenolpyruvate-forming) | H(+) + CO(2) + phosphoenolpyruvate + IDP <=> ITP(3-) + oxaloacetate | intracellular | 4.1.1.32, 4.1.1.49 | TEPIRE1_1960 | -
acetyl-CoA:oxaloacetate C-acetyltransferase (thioester-hydrolysing) | H2O + acetyl-CoA(4-) + oxaloacetate <=> H(+) + CoA + citrate | intracellular | 2.3.3.1, 2.3.3.3, 4.1.3.7 | TEPIRE1_26140 or TEPIRE1_26150 or TEPIRE1_26160 | -
citrate hydro-lyase (cis-aconitate-forming) | H2O + cis-aconitate(3-) <=> citrate | intracellular | 4.2.1.3, 4.2.1.4 | TEPIRE1_1790 or TEPIRE1_26170 or TEPIRE1_26180 | -
acetyl-CoA:oxaloacetate C-acetyltransferase [(pro-S)-carboxymethyl-forming, ADP-phosphorylating] | CoA + citrate + ATP <=> acetyl-CoA(4-) + oxaloacetate + ADP + phosphate | intracellular | 2.3.3.8, 4.1.3.6 | TEPIRE1_26140 or TEPIRE1_26150 or TEPIRE1_26160 | -
acetyl-CoA:enzyme N6-(dihydrolipoyl)lysine S-acetyltransferase | dihydrolipoylprotein + acetyl-CoA(4-) <=> CoA + [Dihydrolipoyllysine-residue acetyltransferase] S-acetyldihydrolipoyllysine | intracellular | 2.3.1.12 | TEPIRE1_7160 or TEPIRE1_3430 or TEPIRE1_6200 or TEPIRE1_7140 or TEPIRE1_7150 or TEPIRE1_7170 or TEPIRE1_25330 or TEPIRE1_25340 or TEPIRE1_25350 or TEPIRE1_25360 | -
oxalosuccinate carboxy-lyase (2-oxoglutarate-forming) | H(+) + oxalatosuccinate(3-) <=> CO(2) + 2-oxoglutarate | intracellular | 1.1.1.41, 1.1.1.42, 4.1.1.- | TEPIRE1_1800 or TEPIRE1_26190 | -
enzyme N6-(dihydrolipoyl)lysine:NAD+ oxidoreductase | H(+) + NADH(2-) + Enzyme N6-(lipoyl)lysine <=> dihydrolipoylprotein + NAD(+) | intracellular | 1.8.1.4 | TEPIRE1_3430 or TEPIRE1_6200 or TEPIRE1_7170 or TEPIRE1_14750 or TEPIRE1_14760 or TEPIRE1_14770 or TEPIRE1_14780 or TEPIRE1_7140 or TEPIRE1_7150 or TEPIRE1_7160 or TEPIRE1_25330 or TEPIRE1_25340 or TEPIRE1_25350 or TEPIRE1_25360 | -
succinyl-CoA:enzyme N6-(dihydrolipoyl)lysine S-succinyltransferase | dihydrolipoylprotein + succinyl-CoA(5-) <=> CoA + [Dihydrolipoyllysine-residue succinyltransferase] S-succinyldihydrolipoyllysine | intracellular | 2.3.1.61 | TEPIRE1_14750 or TEPIRE1_14760 or TEPIRE1_14770 or TEPIRE1_14780 or TEPIRE1_3430 or TEPIRE1_6200 or TEPIRE1_7170 | -
Isocitrate:NADP+ oxidoreductase | H(+) + oxalatosuccinate(3-) + NADPH <=> NADP(+) + isocitrate(3-) | intracellular | 1.1.1.42 | TEPIRE1_1800 or TEPIRE1_26190 | -
Succinate:ubiquinone oxidoreductase | succinate(2-) + Ubiquinone <=> Ubiquinol + fumarate(2-) | intracellular | 1.3.5.1 | TEPIRE1_4540 | -
(S)-malate hydro-lyase (fumarate-forming) | H2O + fumarate(2-) <=> (S)-malate | intracellular | 4.2.1.2 | TEPIRE1_5530 or TEPIRE1_5540 or TEPIRE1_5780 or TEPIRE1_5790 | -

Subsystem: Citrate cycle (TCA cycle)